Agrobacterium tumefaciens str. C58 SEED model (ModelSEED/ProjectNotebooks): De Novo Purine Biosynthesis
Organism: Agrobacterium fabrum str. C58
11 reactions and 13 genes.

- ATP + ribose-5-phosphate ⇌ AMP + PRPP in the cytosol. ATP:D-ribose-5-phosphate pyrophosphotransferase (EC 2.7.6.1), encoded by peg.74.
- H2O + L-Glutamine + PRPP → PPi + L-Glutamate + 5-Phosphoribosylamine in the cytosol. 5-Phosphoribosylamine:pyrophosphate phosphoribosyltransferase (EC 2.4.2.14), encoded by peg.2175.
- ATP + Glycine + 5-Phosphoribosylamine → ADP + Phosphate + H+ + GAR in the cytosol. 5-Phospho-D-ribosylamine:glycine ligase (ADP-forming) (EC 6.3.4.13), encoded by peg.1011.
- 10-Formyltetrahydrofolate + GAR ⇌ H+ + Tetrahydrofolate + N-Formyl-GAR in the cytosol. 10-Formyltetrahydrofolate:5'-phosphoribosylglycinamide (EC 2.1.2.2), encoded by peg.2376.
- 10-Formyltetrahydrofolate + AICAR ⇌ Tetrahydrofolate + FAICAR in the cytosol. 10-Formyltetrahydrofolate:5'-phosphoribosyl-5-amino-4- (EC 2.1.2.3), encoded by peg.2112.
- H2O + IMP ⇌ FAICAR in the cytosol. IMP 1,2-hydrolase (decyclizing) (EC 3.5.4.10), encoded by peg.2112.
- H2O + ATP + L-Glutamine + N-Formyl-GAR → ADP + Phosphate + L-Glutamate + H+ + 5'-Phosphoribosylformylglycinamidine in the cytosol. 5'-Phosphoribosylformylglycinamide:L-glutamine amido-ligase (EC 6.3.5.3), encoded by peg.203 and peg.204 and peg.209.
- ATP + 5'-Phosphoribosylformylglycinamidine ⇌ ADP + Phosphate + H+ + AIR in the cytosol. 2-(Formamido)-N1-(5-phosphoribosyl)acetamidine cyclo-ligase (EC 6.3.3.1), encoded by peg.2377.
- H+ + 5'-Phosphoribosyl-4-carboxy-5-aminoimidazole → CO2 + AIR in the cytosol. 1-(5-Phospho-D-ribosyl)-5-amino-4-imidazolecarboxylate carboxy-lyase (EC 4.1.1.21), encoded by peg.2898 and peg.2899.
- ATP + L-Aspartate + 5'-Phosphoribosyl-4-carboxy-5-aminoimidazole → ADP + Phosphate + 2 H+ + SAICAR in the cytosol. 1-(5-Phosphoribosyl)-5-amino-4-carboxyimidazole:L-aspartate ligase (EC 6.3.2.6), encoded by peg.202.
- SAICAR ⇌ Fumarate + AICAR in the cytosol. 1-(5'-Phosphoribosyl)-5-amino-4-(N-succinocarboxamide)-imidazole (EC 4.3.2.2), encoded by peg.200.

Genes: peg.203, peg.204, peg.209, peg.2377, peg.2175, peg.74, peg.2112, peg.2898, peg.2899, peg.2376, peg.1011, peg.200, peg.202